# 2-Oxocarboxylic acid metabolism - Helicobacter bizzozeronii
KEGG pathway hbi01210
Organism: Helicobacter bizzozeronii (Prokaryotes > Bacteria > Campylobacterota > Helicobacter)
Projected from a reference pathway through KEGG orthologs, so not all of it need apply to this organism.
Class: Pathway map

[Citrate cycle, first carbon oxidation, oxaloacetate => 2-oxoglutarate (module M00010, complete in this genome)]
1. Oxaloacetate + Acetyl-CoA => Citrate. Citrate + CoA <=> Acetyl-CoA + H2O + Oxaloacetate (R00351, EC 2.3.3.1, 2.3.3.5). Catalysed by citrate synthase: HBZC1_05600; 2-methylcitrate synthase: HBZC1_01560.
2. Citrate => Isocitrate. Citrate <=> cis-Aconitate + H2O (R01325, EC 4.2.1.3). Catalysed by aconitate hydratase 2 / 2-methylisocitrate dehydratase: HBZC1_06010. Then: Isocitrate <=> cis-Aconitate + H2O (R01900, EC 4.2.1.3). Catalysed by aconitate hydratase 2 / 2-methylisocitrate dehydratase: HBZC1_06010. Alternatively: Citrate <=> Isocitrate (R01324, EC 4.2.1.3). Catalysed by aconitate hydratase 2 / 2-methylisocitrate dehydratase: HBZC1_06010.
3. Isocitrate => 2-Oxoglutarate. Isocitrate + NADP+ <=> Oxalosuccinate + NADPH + H+ (R01899, EC 1.1.1.42). Catalysed by isocitrate dehydrogenase: HBZC1_05610. Then: Oxalosuccinate <=> 2-Oxoglutarate + CO2 (R00268, EC 1.1.1.42). Catalysed by isocitrate dehydrogenase: HBZC1_05610. Alternatively: Isocitrate + NADP+ <=> 2-Oxoglutarate + CO2 + NADPH + H+ (R00267, EC 1.1.1.42). Catalysed by isocitrate dehydrogenase: HBZC1_05610.

[Valine/isoleucine biosynthesis, pyruvate => valine / 2-oxobutanoate => isoleucine (module M00019, partly present)]
1. Pyruvate => (S)-2-Acetolactate. Reaction R00226. No gene is listed for this step.
2. (S)-2-Acetolactate <=> 3-Hydroxy-3-methyl-2-oxobutanoic acid (R05071, EC 1.1.1.86). Catalysed by ketol-acid reductoisomerase: HBZC1_05510.
3. 3-Hydroxy-3-methyl-2-oxobutanoic acid => (R)-2,3-Dihydroxy-3-methylbutanoate. (R)-2,3-Dihydroxy-3-methylbutanoate + NADP+ <=> 3-Hydroxy-3-methyl-2-oxobutanoic acid + NADPH + H+ (R04440, EC 1.1.1.86). Catalysed by ketol-acid reductoisomerase: HBZC1_05510.
Alternative to steps 2-3: (S)-2-Acetolactate => (R)-2,3-Dihydroxy-3-methylbutanoate. (R)-2,3-Dihydroxy-3-methylbutanoate + NADP+ <=> (S)-2-Acetolactate + NADPH + H+ (R04439, EC 1.1.1.86). Catalysed by ketol-acid reductoisomerase: HBZC1_05510.
4. (R)-2,3-Dihydroxy-3-methylbutanoate => 3-Methyl-2-oxobutanoic acid. Reaction R04441. No gene is listed for this step.
5. 3-Methyl-2-oxobutanoic acid <=> L-Valine. L-Valine + 2-Oxoglutarate <=> 3-Methyl-2-oxobutanoic acid + L-Glutamate (R01214, EC 2.6.1.42). Catalysed by branched-chain amino acid aminotransferase: HBZC1_02180, HBZC1_12410.
6. New starting compound: 2-Oxobutanoate => (S)-2-Aceto-2-hydroxybutanoate. Reaction R08648. No gene is listed for this step.
7. (S)-2-Aceto-2-hydroxybutanoate <=> (R)-3-Hydroxy-3-methyl-2-oxopentanoate (R05069, EC 1.1.1.86). Catalysed by ketol-acid reductoisomerase: HBZC1_05510.
8. (R)-3-Hydroxy-3-methyl-2-oxopentanoate => (R)-2,3-Dihydroxy-3-methylpentanoate. (R)-2,3-Dihydroxy-3-methylpentanoate + NADP+ <=> (R)-3-Hydroxy-3-methyl-2-oxopentanoate + NADPH + H+ (R05068, EC 1.1.1.86). Catalysed by ketol-acid reductoisomerase: HBZC1_05510.
9. (R)-2,3-Dihydroxy-3-methylpentanoate => (S)-3-Methyl-2-oxopentanoic acid. Reaction R05070. No gene is listed for this step.
10. (S)-3-Methyl-2-oxopentanoic acid <=> L-Isoleucine. L-Isoleucine + 2-Oxoglutarate <=> (S)-3-Methyl-2-oxopentanoic acid + L-Glutamate (R02199, EC 2.6.1.42). Catalysed by branched-chain amino acid aminotransferase: HBZC1_02180, HBZC1_12410.

[Further reactions]
L-Aspartate => 4-Phospho-L-aspartate. ATP + L-Aspartate <=> ADP + 4-Phospho-L-aspartate (R00480, EC 2.7.2.4). Catalysed by aspartate kinase: HBZC1_13840.
4-Phospho-L-aspartate => L-Aspartate 4-semialdehyde. L-Aspartate 4-semialdehyde + Orthophosphate + NADP+ <=> 4-Phospho-L-aspartate + NADPH + H+ (R02291, EC 1.2.1.11). Catalysed by aspartate-semialdehyde dehydrogenase: HBZC1_06940.
Links 2-Oxoglutarate + L-Phenylalanine and L-Glutamate + Phenylpyruvate. L-Phenylalanine + 2-Oxoglutarate <=> Phenylpyruvate + L-Glutamate (R00694, EC 2.6.1.1). Catalysed by aspartate aminotransferase: HBZC1_01580.
Links 2-Oxoglutarate + L-Tyrosine and L-Glutamate + 3-(4-Hydroxyphenyl)pyruvate. L-Tyrosine + 2-Oxoglutarate <=> 3-(4-Hydroxyphenyl)pyruvate + L-Glutamate (R00734, EC 2.6.1.1). Catalysed by aspartate aminotransferase: HBZC1_01580.
2-Oxoglutarate => Succinyl-CoA. 2 Reduced ferredoxin + Succinyl-CoA + CO2 + 2 H+ <=> 2 Oxidized ferredoxin + 2-Oxoglutarate + CoA (R01197, EC 1.2.7.11, 1.2.7.3). Catalysed by 2-oxoglutarate/2-oxoacid ferredoxin oxidoreductase subunit alpha: HBZC1_18730; 2-oxoglutarate/2-oxoacid ferredoxin oxidoreductase subunit beta: HBZC1_18720; 2-oxoglutarate ferredoxin oxidoreductase subunit delta: HBZC1_18740; 2-oxoglutarate ferredoxin oxidoreductase subunit gamma: HBZC1_18710.
Pyruvate => Acetyl-CoA. 2 Reduced ferredoxin + Acetyl-CoA + CO2 + 2 H+ <=> 2 Oxidized ferredoxin + Pyruvate + CoA (R01196, EC 1.2.7.1, 1.2.7.11). Catalysed by pyruvate ferredoxin oxidoreductase alpha subunit: HBZC1_16250; pyruvate ferredoxin oxidoreductase beta subunit: HBZC1_16240; pyruvate ferredoxin oxidoreductase delta subunit: HBZC1_16260; 2-oxoglutarate/2-oxoacid ferredoxin oxidoreductase subunit alpha: HBZC1_18730; 2-oxoglutarate/2-oxoacid ferredoxin oxidoreductase subunit beta: HBZC1_18720.
2-Oxobutanoate => Propanoyl-CoA. 2 Oxidized ferredoxin + 2-Oxobutanoate + CoA <=> 2 Reduced ferredoxin + Propanoyl-CoA + CO2 + 2 H+ (R01199, EC 1.2.7.1). Catalysed by pyruvate ferredoxin oxidoreductase alpha subunit: HBZC1_16250; pyruvate ferredoxin oxidoreductase beta subunit: HBZC1_16240; pyruvate ferredoxin oxidoreductase delta subunit: HBZC1_16260.
2-Oxobutanoate <=> (S)-2-Aminobutanoate. (S)-2-Aminobutanoate + 2-Oxoglutarate <=> 2-Oxobutanoate + L-Glutamate (R10991, EC 2.6.1.42). Catalysed by branched-chain amino acid aminotransferase: HBZC1_02180, HBZC1_12410.
Oxaloacetate <=> L-Aspartate. L-Aspartate + 2-Oxoglutarate <=> Oxaloacetate + L-Glutamate (R00355, EC 2.6.1.1). Catalysed by aspartate aminotransferase: HBZC1_01580.
4-Methyl-2-oxopentanoate <=> L-Leucine. L-Leucine + 2-Oxoglutarate <=> 4-Methyl-2-oxopentanoate + L-Glutamate (R01090, EC 2.6.1.42). Catalysed by branched-chain amino acid aminotransferase: HBZC1_02180, HBZC1_12410.
Links 2-Oxo-5-methylthiopentanoic acid and Homomethionine. 2-Oxo-5-methylthiopentanoic acid + L-Amino acid <=> Homomethionine + 2-Oxo acid (R08622, EC 2.6.1.-). Catalysed by branched-chain amino acid aminotransferase: HBZC1_02180, HBZC1_12410.
Links 2-Oxo-6-methylthiohexanoic acid and Dihomomethionine. 2-Oxo-6-methylthiohexanoic acid + L-Amino acid <=> Dihomomethionine + 2-Oxo acid (R08626, EC 2.6.1.-). Catalysed by branched-chain amino acid aminotransferase: HBZC1_02180, HBZC1_12410.

[Modules complete in this genome]
Citrate cycle, first carbon oxidation, oxaloacetate => 2-oxoglutarate (M00010)
